One subsystem of Lactobacillus plantarum strain RI-086 (Tjmoutinho/Lactobacillus), a genome-scale metabolic model of Lactiplantibacillus plantarum: 12 reactions and 18 genes.
The model file names no subsystems; reactions are grouped by the subsystem or pathway that their identifiers have in BiGG, VMH, KEGG or MetaCyc, so a group may be only a fragment of its pathway.

reaction | equation | compartment | EC | gene rule | PMID
ATP:D-ribose 5-phosphotransferase | ATP + D-Ribose ⇌ ADP + H+ + ribose-5-phosphate | cytosol | 2.7.1.15 | 1590_._367_._peg_._125 or 1590_._367_._peg_._1980 | -
ATP:D-ribose-5-phosphate diphosphotransferase | ATP + ribose-5-phosphate ⇌ AMP + H+ + PRPP | cytosol | 2.7.6.1 | 1590_._367_._peg_._2763 or 1590_._367_._peg_._440 | -
Sedoheptulose-7-phosphate:D-glyceraldehyde-3-phosphate glycolaldehyde transferase | Glyceraldehyde3-phosphate + Sedoheptulose7-phosphate ⇌ ribose-5-phosphate + D-Xylulose5-phosphate | cytosol | 2.2.1.1 | 1590_._367_._peg_._852 | -
D-Ribose 1,5-phosphomutase | Ribose 1-phosphate ⇌ ribose-5-phosphate | cytosol | 5.4.2.2, 5.4.2.7 | 1590_._367_._peg_._176 or 1590_._367_._peg_._207 or 1590_._367_._peg_._2972 | -
D-Ribulose-5-phosphate 3-epimerase | D-Ribulose5-phosphate ⇌ D-Xylulose5-phosphate | cytosol | 5.1.3.1 | 1590_._367_._peg_._1423 or 1590_._367_._peg_._1950 | -
D-Xylulose 5-phosphate D-glyceraldehyde-3-phosphate-lyase (adding phosphate; acetyl-phosphate-forming) | Phosphate + D-Xylulose5-phosphate → H2O + Glyceraldehyde3-phosphate + Acetylphosphate | cytosol | 4.1.2.22, 4.1.2.9 | 1590_._367_._peg_._1796 or 1590_._367_._peg_._279 | -
ATP:2-dehydro-3-deoxy-D-gluconate 6-phosphotransferase | ATP + 2-keto-3-deoxygluconate ⇌ ADP + H+ + 2-Keto-3-deoxy-6-phosphogluconate | cytosol | 2.7.1.178, 2.7.1.45 | 1590_._367_._peg_._1119 | -
Deoxyribokinase | ADP + H+ + deoxyribose-5-phosphate ⇌ ATP + Thyminose | cytosol | 2.7.1.15 | 1590_._367_._peg_._125 or 1590_._367_._peg_._1980 | -
ATP:D-Gluconate 6-phosphotransferase | ATP + GLCN ⇌ ADP + H+ + 6-Phospho-D-gluconate | cytosol | 2.7.1.12 | 1590_._367_._peg_._1377 or 1590_._367_._peg_._1377 | -
6-Phospho-D-gluconate:NADP+ 2-oxidoreductase (decarboxylating) | NADP + 6-Phospho-D-gluconate → NADPH + CO2 + D-Ribulose5-phosphate | cytosol | 1.1.1.351, 1.1.1.44 | 1590_._367_._peg_._1376 or 1590_._367_._peg_._892 | -
beta-D-Glucose-6-phosphate:NADP+ 1-oxoreductase | NADP + beta-D-Glucose 6-phosphate ⇌ NADPH + H+ + 6-phospho-D-glucono-1-5-lactone | cytosol | 1.1.1.49 | 1590_._367_._peg_._297 | -
6-Phospho-D-glucono-1,5-lactone lactonohydrolase | H2O + 6-phospho-D-glucono-1-5-lactone → H+ + 6-Phospho-D-gluconate | cytosol | 3.1.1.31 | 1590_._367_._peg_._2805 | -

Subsystem: Pentose phosphate pathway